Cecum.out.p_ctg.gfa.seq.fa.len.linear.fa.bin.762 (ParkinsonLab/ChickenGIT_modeling): pyrimidine deoxyribonucleotides de novo biosynthesis II
Organism: an organism or community that the file does not name
4 reactions and 2 genes.

reaction | equation | compartment | EC | gene rule | PMID
rxn90013_c0: Anaerobic Adenosine desoxribonucleotide-triphosphate reductase | H+ + ATP + Formate -> H2O + CO2 + dATP | cytosol | 1.1.98.6 | sequence_2_1085756_1083576 or sequence_2_131685_133577 | -
rxn90014_c0: Anaerobic Cytosine desoxribonucleotide-triphosphate reductase | H+ + Formate + CTP -> H2O + CO2 + dCTP | cytosol | 1.1.98.6 | sequence_2_1085756_1083576 or sequence_2_131685_133577 | -
rxn90015_c0: Anaerobic Guanine desoxribonucleotide-triphosphate reductase | H+ + Formate + GTP -> H2O + CO2 + dGTP | cytosol | 1.1.98.6 | sequence_2_1085756_1083576 or sequence_2_131685_133577 | -
rxn90016_c0: Anaerobic Uridine desoxribonucleotide-triphosphate reductase | H+ + Formate + UTP -> H2O + CO2 + dUTP | cytosol | 1.1.98.6 | sequence_2_1085756_1083576 or sequence_2_131685_133577 | -

Genes: sequence_2_1085756_1083576, sequence_2_131685_133577